EMBL GEMs Lactobacillus paracasei subsp paracasei JCM 8130: Reactions with no subsystem
Organism: Lactobacillus paracasei subsp paracasei JCM 8130
13 reactions and 6 genes.

1. Alcohol dehydrogenase (ethanol, NADP) (ALCD2yi), EC 1.1.1.71
   Acetaldehyde + H+ + NADPH → Ethanol + NADP+  (cytosol)
   Genes: WP_003661892.1

2. Cystathionine b synthase (CYSTS_2)
   L-Homocysteine + L-Serine → H2O + L Cystathionine  (cytosol)

3. Cystathionine g lyase (CYSTGL_1)
   H2O + L Cystathionine → 2-Oxobutanoate + L-Cysteine + Ammonium  (cytosol)
   Genes: WP_003662769.1

4. SCYSSL (SCYSSL_1)
   2 Reduced glutathione + S-Sulfo-L-cysteine ⇌ L-Cysteine + Oxidized glutathione + H+ + Sulfite  (cytosol)

5. Biomass reaction (Growth)
   0.000215957 10-Formyltetrahydrofolate + 0.497466 L-Alanine + 0.000215957 S-Adenosyl-L-methionine + 0.286451 L-Arginine + 0.233442 L-Asparagine + 0.233442 L-Aspartate + 52.4155 ATP + 0.00504062 Calcium + 0.00504062 Chloride + 0.000557809 CoA + 9.68419e-05 Co2+ + 0.129292 CTP + 0.000686609 Cu2+ + 0.0886878 L-Cysteine + 0.0253397 DATP + 0.0261638 DCTP + 0.0261638 DGTP + 0.0253397 DTTP + 0.000215957 FAD + 0.00650293 Fe2+ + 0.00756142 Fe3+ + 0.254849 L-Glutamine + 0.254849 L-Glutamate + 0.59329 Glycine + 0.208303 GTP + 47.0666 H2O + 0.0917461 L-Histidine + 0.281354 L-Isoleucine + 0.189029 Potassium + 0.436303 L-Leucine + 0.332324 L-Lysine + 0.148832 L-Methionine + 0.00840103 Magnesium + 0.000215957 5,10-Methylenetetrahydrofolate + 0.000669178 Mn2+ + 9.68419e-05 Menaquinol 8 + 0.00177318 NAD+ + 0.000432883 NADP+ + 0.179414 L-Phenylalanine + 0.214074 L-Proline + 0.000215957 Pyridoxal 5'-phosphate + 0.000215957 Riboflavin + 0.208977 L-Serine + 0.004201 Sulfate + 0.000215957 5,6,7,8-Tetrahydrofolate + 0.000215957 Thiamine diphosphate + 0.245675 L-Threonine + 0.0550478 L-Tryptophan + 0.133541 L-Tyrosine + 0.0968419 Undecaprenyl-diphospho-N-acetylmuramoyl-(N-acetylglucosamine)-L-ala-D-glu-meso-2,6-diaminopimeloyl-D-ala-D-ala + 0.139553 UTP + 0.409798 L-Valine + 0.000330231 Zinc → 52.2462 ADP + 52.2462 H+ + 52.242 Phosphate + 0.749462 Diphosphate  (cytosol)

6. IMP cyclohydrolase (ICH), EC 3.5.4.10
   5-Formamido-1-(5-phospho-D-ribosyl)imidazole-4-carboxamide → H2O + IMP  (cytosol)
   Genes: WP_003594868.1

7. 3-ketoacyl-CoA thiolase (KAT3), EC 2.3.1.9
   3-Oxooctanoyl-CoA + CoA → Acetyl-CoA + Hexanoyl-CoA (n-C6:0CoA)  (cytosol)

8. Hydroxymethylglutaryl CoA synthase (ir) (HMGCOASi), EC 2.3.3.10
   Acetoacetyl-CoA + Acetyl-CoA + H2O → CoA + H+ + Hydroxymethylglutaryl CoA  (cytosol)
   Genes: WP_003594933.1

9. Hydroxymethylglutaryl CoA reductase (ir) (HMGCOARi), EC 1.1.1.34
   2 H+ + 2 NADPH + Hydroxymethylglutaryl CoA → CoA + 2 NADP+ + R Mevalonate  (cytosol)
   Genes: WP_003575994.1

10. Pyruvate synthase (POR_2)
   CoA + Pyruvate + Ferredoxin (oxidized form 4:2) ⇌ Acetyl-CoA + CO2 + H+ + Ferredoxin (reduced form 4:2)  (cytosol)

11. 3-ketoacyl-CoA thiolase (KAT6), EC 2.3.1.9
   3-Oxotetradecanoyl-CoA + CoA → Acetyl-CoA + Dodecanoyl-CoA (n-C12:0CoA)  (cytosol)

12. 3-ketoacyl-CoA thiolase (KAT7), EC 2.3.1.9
   3-Oxohexadecanoyl-CoA + CoA → Acetyl-CoA + Tetradecanoyl-CoA (n-C14:0CoA)  (cytosol)

13. Nicotinate phosphoribosyltransferase (NCTPPRT)
   Nicotinate D-ribonucleotide + Diphosphate ⇌ H+ + Nicotinate + 5-Phospho-alpha-D-ribose 1-diphosphate  (cytosol)
   Genes: WP_003566087.1